Pentose phosphate pathway in an organism or community that the file does not name
Subsystem of allOutput (diCenzo-GC/S_meliloti_pSymA_swapping), a genome-scale metabolic model of an organism or community that the file does not name. It holds 21 reactions and 35 genes.
The model file names no subsystems; reactions are grouped by the subsystem or pathway that their identifiers have in BiGG, VMH, KEGG or MetaCyc, so a group may be only a fragment of its pathway.

1. ATP:D-ribose 5-phosphotransferase (rxn00772_c0), EC 2.7.1.15
   ATP + D-Ribose ⇌ ADP + ribose-5-phosphate  (cytosol)
   Genes: Annotated_BL225C.CDS.7198

2. ATP:D-ribose-5-phosphate pyrophosphotransferase (rxn00770_c0), EC 2.7.6.1
   ATP + ribose-5-phosphate ⇌ AMP + PRPP  (cytosol)
   Genes: Annotated_BL225C.CDS.9307

3. D-Ribose-5-phosphate ketol-isomerase (rxn00777_c0), EC 5.3.1.6
   ribose-5-phosphate ⇌ D-Ribulose5-phosphate  (cytosol)
   Genes: (Annotated_BL225C.CDS.9181 or Annotated_BL225C.CDS.13014) or Annotated_BL225C.CDS.8741

4. D-Ribulose-5-phosphate 3-epimerase (rxn01116_c0), EC 5.1.3.1
   D-Ribulose5-phosphate ⇌ D-Xylulose5-phosphate  (cytosol)
   Genes: Annotated_BL225C.CDS.8642 or Annotated_BL225C.CDS.13184

5. D-Xylulose 5-phosphate D-glyceraldehyde-3-phosphate-lyase (rxn01187_c0), EC 4.1.2.22, 4.1.2.9
   H+ + Phosphate + D-Xylulose5-phosphate → H2O + Glyceraldehyde3-phosphate + Acetylphosphate  (cytosol)
   Genes: (Annotated_BL225C.CDS.10348) or (Annotated_BL225C.CDS.11287)

6. 2-Deoxy-D-ribose-5-phosphate acetaldehyde-lyase (rxn00784_c0), EC 4.1.2.4
   deoxyribose-5-phosphate ⇌ Glyceraldehyde3-phosphate + Acetaldehyde  (cytosol)
   Genes: Annotated_BL225C.CDS.9520 or Annotated_BL225C.CDS.12588

7. Sedoheptulose-7-phosphate:D-glyceraldehyde-3-phosphate (rxn01200_c0), EC 2.2.1.1
   Glyceraldehyde3-phosphate + Sedoheptulose7-phosphate ⇌ ribose-5-phosphate + D-Xylulose5-phosphate  (cytosol)
   Genes: (Annotated_BL225C.CDS.9727 or Annotated_BL225C.CDS.13179 or Annotated_BL225C.CDS.9530) or Annotated_BL225C.CDS.8584 or Annotated_BL225C.CDS.8585

8. D-Ribose 1,5-phosphomutase (rxn00778_c0), EC 5.4.2.2, 5.4.2.7
   Ribose 1-phosphate ⇌ ribose-5-phosphate  (cytosol)
   Genes: Annotated_BL225C.CDS.10378

9. Sedoheptulose-7-phosphate:D-glyceraldehyde-3-phosphate (rxn01333_c0), EC 2.2.1.2
   Glyceraldehyde3-phosphate + Sedoheptulose7-phosphate ⇌ D-fructose-6-phosphate + D-Erythrose4-phosphate  (cytosol)
   Genes: Annotated_BL225C.CDS.10001

10. 2-dehydro-3-deoxy-D-gluconate-6-phosphate (rxn03884_c0), EC 4.1.2.-, 4.1.2.14
   2-Keto-3-deoxy-6-phosphogluconate ⇌ Pyruvate + Glyceraldehyde3-phosphate  (cytosol)
   Genes: Annotated_BL225C.CDS.9515 or Annotated_BL225C.CDS.9846

11. D-Glucono-1,5-lactone lactonohydrolase (rxn01107_c0), EC 3.1.1.17
   H2O + Gluconolactone → H+ + GLCN  (cytosol)
   Genes: Annotated_BL225C.CDS.11041 or Annotated_BL225C.CDS.12938

12. D-gluconate hydro-lyase (rxn01121_c0), EC 4.2.1.140, 4.2.1.39
   GLCN → H2O + 2-keto-3-deoxygluconate  (cytosol)
   Genes: Annotated_BL225C.CDS.10965 or Annotated_BL225C.CDS.12886

13. ATP:2-dehydro-3-deoxy-D-gluconate 6-phosphotransferase (rxn01123_c0), EC 2.7.1.178, 2.7.1.45
   ATP + 2-keto-3-deoxygluconate ⇌ ADP + 2-Keto-3-deoxy-6-phosphogluconate  (cytosol)
   Genes: Annotated_BL225C.CDS.9365

14. ATP:D-Gluconate 6-phosphotransferase (rxn01275_c0), EC 2.7.1.12
   ATP + GLCN ⇌ ADP + 6-Phospho-D-gluconate  (cytosol)
   Genes: Annotated_BL225C.CDS.12689 or Annotated_BL225C.CDS.12464

15. 6-Phospho-D-gluconate:NADP+ 2-oxidoreductase (decarboxylating) (rxn01115_c0), EC 1.1.1.351, 1.1.1.44
   NADP + 6-Phospho-D-gluconate → NADPH + CO2 + D-Ribulose5-phosphate  (cytosol)
   Genes: Annotated_BL225C.CDS.8877

16. 6-Phospho-D-gluconate hydro-lyase (rxn01477_c0), EC 4.2.1.12
   6-Phospho-D-gluconate → H2O + 2-Keto-3-deoxy-6-phosphogluconate  (cytosol)
   Genes: Annotated_BL225C.CDS.7454 or Annotated_BL225C.CDS.11065

17. D-Gluconate:(acceptor) 2-oxidoreductase (rxn01279_c0), EC 1.1.99.3
   FAD + GLCN ⇌ FADH2 + 2-Dehydro-D-gluconate  (cytosol)
   Genes: Annotated_BL225C.CDS.11401 or Annotated_BL225C.CDS.11402

18. beta-D-Glucose-6-phosphate:NADP+ 1-oxoreductase (rxn01975_c0), EC 1.1.1.49
   NADP + beta-D-Glucose 6-phosphate ⇌ NADPH + H+ + 6-phospho-D-glucono-1-5-lactone  (cytosol)
   Genes: Annotated_BL225C.CDS.7456

19. 6-Phospho-D-glucono-1,5-lactone lactonohydrolase (rxn01476_c0), EC 3.1.1.31
   H2O + 6-phospho-D-glucono-1-5-lactone → H+ + 6-Phospho-D-gluconate  (cytosol)
   Genes: Annotated_BL225C.CDS.7455

20. 2-Deoxy-D-ribose 1-phosphate 1,5-phosphomutase (rxn01986_c0), EC 5.4.2.7
   deoxyribose-1-phosphate ⇌ deoxyribose-5-phosphate  (cytosol)
   Genes: Annotated_BL225C.CDS.10378

21. Deoxyribokinase (rxn01987_c0), EC 2.7.1.15
   ADP + deoxyribose-5-phosphate ⇌ ATP + Thyminose  (cytosol)
   Genes: Annotated_BL225C.CDS.10373

Genes: Annotated_BL225C.CDS.9307, Annotated_BL225C.CDS.7198, Annotated_BL225C.CDS.9181, Annotated_BL225C.CDS.13014, Annotated_BL225C.CDS.8741, Annotated_BL225C.CDS.10378, Annotated_BL225C.CDS.9520, Annotated_BL225C.CDS.12588, Annotated_BL225C.CDS.11041, Annotated_BL225C.CDS.12938, Annotated_BL225C.CDS.8877, Annotated_BL225C.CDS.8642, Annotated_BL225C.CDS.13184, Annotated_BL225C.CDS.10965, Annotated_BL225C.CDS.12886, Annotated_BL225C.CDS.9365, Annotated_BL225C.CDS.10348, Annotated_BL225C.CDS.11287, Annotated_BL225C.CDS.9727, Annotated_BL225C.CDS.13179, Annotated_BL225C.CDS.9530, Annotated_BL225C.CDS.8584, Annotated_BL225C.CDS.8585, Annotated_BL225C.CDS.12689, Annotated_BL225C.CDS.12464, Annotated_BL225C.CDS.10001, Annotated_BL225C.CDS.7455, Annotated_BL225C.CDS.7454, Annotated_BL225C.CDS.11065, Annotated_BL225C.CDS.7456, Annotated_BL225C.CDS.10373, Annotated_BL225C.CDS.9515, Annotated_BL225C.CDS.9846, Annotated_BL225C.CDS.11401, Annotated_BL225C.CDS.11402